Benzoate degradation - Streptomyces sp. Go-475
KEGG pathway stpg00362
Organism: Streptomyces sp. Go-475 (Prokaryotes > Bacteria > Actinomycetota > Streptomyces)
Derived from the reference map by orthology, which does not show that the pathway is active here.
Only part of this genome's gene assignments is listed here.
Class: Metabolism > Xenobiotics biodegradation and metabolism

Reactions:
- 2-Oxo-2,3-dihydrofuran-5-acetate => 3-Oxoadipate. 2-Oxo-2,3-dihydrofuran-5-acetate + H2O <=> 3-Oxoadipate (R02991, EC 3.1.1.24). Catalysed by 3-oxoadipate enol-lactonase / 4-carboxymuconolactone decarboxylase: catD4 (C1703_32645), catD5 (C1703_34065).
- 4-Hydroxy-2-oxopentanoate => Acetaldehyde + Pyruvate. Acetaldehyde + Pyruvate <=> 4-Hydroxy-2-oxopentanoate (R00750, EC 4.1.3.39). Catalysed by 4-hydroxy 2-oxovalerate aldolase: mhpE (C1703_11935).
- Acetaldehyde <=> Acetyl-CoA. Acetaldehyde + CoA + NAD+ <=> Acetyl-CoA + NADH + H+ (R00228, EC 1.2.1.10). Catalysed by acetaldehyde dehydrogenase: mhpF (C1703_11930).
- Benzene-1,2,4-triol => 3-Hydroxy-cis,cis-muconate. Benzene-1,2,4-triol + Oxygen <=> 3-Hydroxy-cis,cis-muconate (R04061, EC 1.13.11.37). Catalysed by hydroxyquinol 1,2-dioxygenase: npcC (C1703_33495).
- 3-Oxoadipyl-CoA => Succinyl-CoA + Acetyl-CoA. Succinyl-CoA + Acetyl-CoA <=> CoA + 3-Oxoadipyl-CoA (R00829, EC 2.3.1.16). Catalysed by acetyl-CoA acyltransferase: fadA1 (C1703_05165), fadA2 (C1703_09370), fadA3 (C1703_11065), paaJ1 (C1703_30325).
- 3,4-Dihydroxybenzoate => 3-Carboxy-cis,cis-muconate. 3,4-Dihydroxybenzoate + Oxygen <=> 3-Carboxy-cis,cis-muconate (R01631, EC 1.13.11.3). Catalysed by protocatechuate 3,4-dioxygenase, alpha subunit: pcaG (C1703_34075); protocatechuate 3,4-dioxygenase, beta subunit: pcaH (C1703_34080).
- 2-Carboxy-2,5-dihydro-5-oxofuran-2-acetate <=> 2-Oxo-2,3-dihydrofuran-5-acetate. 2-Carboxy-2,5-dihydro-5-oxofuran-2-acetate <=> 2-Oxo-2,3-dihydrofuran-5-acetate + CO2 (R03470, EC 4.1.1.44). Catalysed by 3-oxoadipate enol-lactonase / 4-carboxymuconolactone decarboxylase: catD4, catD5.
- 4-Hydroxybenzoate <=> 3,4-Dihydroxybenzoate. 4-Hydroxybenzoate + Oxygen + NADPH + H+ <=> 3,4-Dihydroxybenzoate + NADP+ + H2O (R01298, EC 1.14.13.2). Catalysed by p-hydroxybenzoate 3-monooxygenase: pobA2 (C1703_15635).
- 3-Hydroxypimeloyl-CoA => 3-Oxopimeloyl-CoA. 3-Hydroxypimeloyl-CoA + NAD+ <=> 3-Oxopimeloyl-CoA + NADH + H+ (R05305, EC 1.1.1.35). Catalysed by 3-hydroxyacyl-CoA dehydrogenase / enoyl-CoA hydratase / 3-hydroxybutyryl-CoA epimerase: fadJ2 (C1703_34245).
- 3-Oxopimeloyl-CoA => Glutaryl-CoA. 3-Oxopimeloyl-CoA + CoA <=> Glutaryl-CoA + Acetyl-CoA (R05586, EC 2.3.1.16). Catalysed by acetyl-CoA acyltransferase: fadA1, fadA2, fadA3, paaJ1.
- Glutaryl-CoA => Crotonoyl-CoA. Glutaryl-CoA + Electron-transferring flavoprotein <=> Crotonoyl-CoA + Reduced electron-transferring flavoprotein + CO2 (R02488, EC 1.3.8.6). Catalysed by glutaryl-CoA dehydrogenase: mmgC1 (C1703_04015), mmgC3 (C1703_07470).
- Crotonoyl-CoA => (S)-3-Hydroxybutanoyl-CoA. (S)-3-Hydroxybutanoyl-CoA <=> Crotonoyl-CoA + H2O (R03026, EC 4.2.1.17). Catalysed by 3-hydroxyacyl-CoA dehydrogenase / enoyl-CoA hydratase / 3-hydroxybutyryl-CoA epimerase: fadJ2.
- Acetoacetyl-CoA => Acetyl-CoA. 2 Acetyl-CoA <=> CoA + Acetoacetyl-CoA (R00238, EC 2.3.1.16). Catalysed by acetyl-CoA acyltransferase: fadA1, fadA2, fadA3, paaJ1.
